EMBL GEMs Carnobacterium maltaromaticum LMA28: Methylglyoxal Metabolism
Organism: Carnobacterium maltaromaticum LMA28
7 reactions and 7 genes.
The model file names no subsystems; reactions are grouped by the subsystem or pathway that their identifiers have in BiGG, VMH, KEGG or MetaCyc, so a group may be only a fragment of its pathway.

reaction | equation | compartment | EC | gene rule | PMID
MGSA: Methylglyoxal synthase | Dihydroxyacetone phosphate → Methylglyoxal + Phosphate | cytosol | 4.2.3.3 | QOS94_RS03240 or WP_015077161.1 (can also be spontaneous) | -
ALR2: Aldose reductase (methylglyoxal) | H+ + Methylglyoxal + NADPH → Acetol + NADP+ | cytosol | 1.1.1.- | - | -
LALDO2x: D-Lactaldehyde:NAD+ 1-oxidoreductase | H+ + Methylglyoxal + NADH → D-Lactaldehyde + NAD+ | cytosol | 1.1.1.79 | QOS94_RS15530 | -
LCARR: Lacaldehyde reductase (R-propane-1,2-diol forming) | H+ + D-Lactaldehyde + NADH ⇌ (R)-Propane-1,2-diol + NAD+ | cytosol | 1.1.1.77 | - | -
LALDO3: L-Lactaldehyde:NADP+ 1-oxidoreductase | H+ + Methylglyoxal + NADPH → L-Lactaldehyde + NADP+ | cytosol | 1.2.1.49 | - | -
LGTHL: Lactoylglutathione lyase | Reduced glutathione + Methylglyoxal → (R)-S-Lactoylglutathione | cytosol | 4.4.1.5 | WP_015075820.1 or WP_015077173.1 | -
GLYOX: Hydroxyacylglutathione hydrolase | H2O + (R)-S-Lactoylglutathione → Reduced glutathione + H+ + D-Lactate | cytosol | 3.1.2.6 | WP_010051846.1 or WP_015077277.1 | -

Genes: WP_010051846.1, WP_015077277.1, QOS94_RS15530, WP_015075820.1, WP_015077173.1, QOS94_RS03240, WP_015077161.1